Sulfur cycle - Methylomonas sp. LW13
KEGG pathway metl01320
Organism: Methylomonas sp. LW13 (Prokaryotes > Bacteria > other Gammaproteobacteria > Methylomonas)
Genes are placed on KEGG's reference pathway by orthology. The organism may not use every step.
Class: Pathway map

Sulfur is one of the six most common chemical elements CHNOPS that constitute living organisms. This map shows a biogeochemical cycle of sulfur compounds and how different microorganisms are responsible for chemical transformations under different environments including atmospheric, hydrospheric and lithospheric environments. Details of chemical reactions and responsible enzymes are shown in map00920 for Sulfur metabolism. Here chemical transformations are represented by KEGG modules, including sulfur reduction from elemental sulfur to hydrogen sulfide by sulfur-reducing bacteria and archaea, sulfide oxidation from hydrogen sulfide to elemental sulfur by sulfur-oxidizing phototrophs, sulfur oxidataion from thiosulfate to sulfate by sulfur-oxidizing chemotrophs, dissimilatory sulfate reduction by sulfate-reducing bacteria and archaea, and assimilatory sulfate reduction by both prokaryotes and eukaryotes excluding animals.

## Assimilatory sulfate reduction, sulfate => H2S (module M00176, complete in this genome)
1) Sulfate => Adenylyl sulfate. ATP + Sulfate <=> Diphosphate + Adenylyl sulfate (R00529, EC 2.7.7.4). Catalysed by sulfate adenylyltransferase subunit 1: cysN (U737_03715); sulfate adenylyltransferase subunit 2: cysD (U737_03735).
2) Adenylyl sulfate => 3'-Phosphoadenylyl sulfate. ATP + Adenylyl sulfate <=> ADP + 3'-Phosphoadenylyl sulfate (R00509, EC 2.7.1.25). Catalysed by adenylylsulfate kinase: cysC (U737_18355).
3) 3'-Phosphoadenylyl sulfate => Sulfite. Thioredoxin + 3'-Phosphoadenylyl sulfate <=> Thioredoxin disulfide + Sulfite + Adenosine 3',5'-bisphosphate (R02021, EC 1.8.4.8). Catalysed by phosphoadenosine phosphosulfate reductase: U737_05155.
4) Sulfite => Hydrogen sulfide. Hydrogen sulfide + 3 NADP+ + 3 H2O <=> Sulfite + 3 NADPH + 3 H+ (R00858, EC 1.8.1.2). Catalysed by sulfite reductase (NADPH) flavoprotein alpha-component: U737_13520; sulfite reductase (NADPH) hemoprotein beta-component: U737_22640.

## Further reactions
Thiosulfate => Sulfate. Thiosulfate + 5 H2O + 8 Ferricytochrome c <=> 2 Sulfate + 8 Ferrocytochrome c + 10 H+ (R10151). Catalysed by sulfur-oxidizing protein SoxY: U737_09905, U737_17130; sulfur-oxidizing protein SoxZ: soxZ (U737_09900).
Hydrogen sulfide => Sulfur. Hydrogen sulfide + 2 Ferricytochrome c <=> Sulfur + 2 Ferrocytochrome c + 2 H+ (R09499, EC 1.8.2.3). Catalysed by sulfide dehydrogenase [flavocytochrome c] flavoprotein chain: U737_15565; cytochrome subunit of sulfide dehydrogenase: U737_15570.
Hydrogen sulfide => L-Cysteine. O-Acetyl-L-serine + Hydrogen sulfide <=> L-Cysteine + Acetate (R00897, EC 2.5.1.47). Catalysed by cysteine synthase: cysK (U737_07000), cysK (U737_10765), cysK (U737_14245).

## Modules complete in this genome
Cysteine biosynthesis, serine => cysteine (M00021)
Assimilatory sulfate reduction, sulfate => H2S (M00176)
Sulfide oxidation, sulfide => sulfur (M00985)
